Reactions with no subsystem in an organism or community that the file does not name
Subsystem of Aliivibrio_sp_A16_bc60_testmultiplegenomes (TheMEMOLab/SalmonMicrobialGenomeAtlas_SMGA), a genome-scale metabolic model of an organism or community that the file does not name. It holds 23 reactions and 33 genes.

1. arsenate reductase, EC 1.20.4.1
   arsenate + 2 Reduced glutathione => arsenite + Oxidized glutathione + H2O  (cytosol)
   Genes: Aliivibrio_sp._A16_bc60__testmultiplegenomes.RAST.CDS.2355

2. ATP synthase (four protons for one ATP), EC 3.6.3.14
   ADP [cytosol] + 4 H+ [extracellular space] + phosphate [cytosol] <=> ATP [cytosol] + H2O [cytosol] + 3 H+ [cytosol]
   Genes: Aliivibrio_sp._A16_bc60__testmultiplegenomes.RAST.CDS.608 or Aliivibrio_sp._A16_bc60__testmultiplegenomes.RAST.CDS.609 or (Aliivibrio_sp._A16_bc60__testmultiplegenomes.RAST.CDS.607 and Aliivibrio_sp._A16_bc60__testmultiplegenomes.RAST.CDS.604 and Aliivibrio_sp._A16_bc60__testmultiplegenomes.RAST.CDS.606 and Aliivibrio_sp._A16_bc60__testmultiplegenomes.RAST.CDS.603 and Aliivibrio_sp._A16_bc60__testmultiplegenomes.RAST.CDS.611 and Aliivibrio_sp._A16_bc60__testmultiplegenomes.RAST.CDS.605) or Aliivibrio_sp._A16_bc60__testmultiplegenomes.RAST.CDS.610

3. formaldehyde glutathione ligase (spontaneous), EC 4.4.1.22
   formaldehyde + Reduced glutathione <=> hydroxymethylglutathione  (cytosol)
   Genes: Aliivibrio_sp._A16_bc60__testmultiplegenomes.RAST.CDS.3045

4. formate dehydrogenase (quinone-8: 2 protons), EC 1.2.2.1
   Formate [cytosol] + 3 H+ [cytosol] + Ubiquinone-8 [cytosol] => CO2 [cytosol] + 2 H+ [extracellular space] + Ubiquinol-8 [cytosol]
   Genes: Aliivibrio_sp._A16_bc60__testmultiplegenomes.RAST.CDS.2053

5. flavin reductase, EC 1.5.1.30, 1.5.1.41
   H+ + NADPH + Riboflavin => NADP+ + Reduced riboflavin  (cytosol)
   Genes: Aliivibrio_sp._A16_bc60__testmultiplegenomes.RAST.CDS.673

6. flavin reductase (NAD), EC 1.5.1.36, 1.5.1.41
   H+ + NADH + Riboflavin => NAD+ + Reduced riboflavin  (cytosol)
   Genes: Aliivibrio_sp._A16_bc60__testmultiplegenomes.RAST.CDS.673

7. ferredoxin oxidoreductase
   Reduced ferredoxin + NADP+ <=> Oxidized ferredoxin + H+ + NADPH  (cytosol)
   Genes: Aliivibrio_sp._A16_bc60__testmultiplegenomes.RAST.CDS.2555

8. hydrogenase (ubiquinone-8: 2 protons)
   Hydrogen [cytosol] + 2 H+ [cytosol] + Ubiquinone-8 [cytosol] => 2 H+ [extracellular space] + Ubiquinol-8 [cytosol]
   Genes: Aliivibrio_sp._A16_bc60__testmultiplegenomes.RAST.CDS.1580

9. NADH dehydrogenase (ubiquinone-8 )
   H+ + NADH + Ubiquinone-8 => NAD+ + Ubiquinol-8  (cytosol)
   Genes: Aliivibrio_sp._A16_bc60__testmultiplegenomes.RAST.CDS.1779 or Aliivibrio_sp._A16_bc60__testmultiplegenomes.RAST.CDS.407

10. Nitrate reductase (Ubiquinol-8)
   2 H+ [cytosol] + Nitrate [cytosol] + Ubiquinol-8 [cytosol] => H2O [cytosol] + 2 H+ [extracellular space] + Nitrite [cytosol] + Ubiquinone-8 [cytosol]
   Genes: (Aliivibrio_sp._A16_bc60__testmultiplegenomes.RAST.CDS.2694 and Aliivibrio_sp._A16_bc60__testmultiplegenomes.RAST.CDS.2695) or Aliivibrio_sp._A16_bc60__testmultiplegenomes.RAST.CDS.3391

11. nitrite Reductase (NADH), EC 1.7.1.15, 1.7.1.4
   5 H+ + 3 NADH + Nitrite => 2 H2O + 3 NAD+ + Ammonium  (cytosol)
   Genes: (Aliivibrio_sp._A16_bc60__testmultiplegenomes.RAST.CDS.3392 or Aliivibrio_sp._A16_bc60__testmultiplegenomes.RAST.CDS.1397) and Aliivibrio_sp._A16_bc60__testmultiplegenomes.RAST.CDS.3391 and (Aliivibrio_sp._A16_bc60__testmultiplegenomes.RAST.CDS.1396 or Aliivibrio_sp._A16_bc60__testmultiplegenomes.RAST.CDS.3393)

12. Nitrite reductase (NADP), EC 1.7.1.4
   5 H+ + 3 NADPH + Nitrite => 2 H2O + 3 NADP+ + Ammonium  (cytosol)
   Genes: (Aliivibrio_sp._A16_bc60__testmultiplegenomes.RAST.CDS.3393 or Aliivibrio_sp._A16_bc60__testmultiplegenomes.RAST.CDS.1396) or (Aliivibrio_sp._A16_bc60__testmultiplegenomes.RAST.CDS.3392 or Aliivibrio_sp._A16_bc60__testmultiplegenomes.RAST.CDS.1397)

13. Cytochrome c nitrite reductase
   6 Ferricytochrome c + 2 H2O + Ammonium <=> 6 Ferrocytochrome C + 8 H+ + Nitrite  (cytosol)
   Genes: Aliivibrio_sp._A16_bc60__testmultiplegenomes.RAST.CDS.2276

14. Dimethyl sulfoxide reductase (Menaquinol 8)
   Dimethyl sulfoxide + Menaquinol 8 => Dimethyl sulfide + H2O + Menaquinone 8  (cytosol)
   Genes: Aliivibrio_sp._A16_bc60__testmultiplegenomes.RAST.CDS.2917 or Aliivibrio_sp._A16_bc60__testmultiplegenomes.RAST.CDS.2915 or Aliivibrio_sp._A16_bc60__testmultiplegenomes.RAST.CDS.2916

15. NADH dehydrogenase (menaquinone-8 & 0 protons)
   H+ + Menaquinone 8 + NADH => Menaquinol 8 + NAD+  (cytosol)
   Genes: Aliivibrio_sp._A16_bc60__testmultiplegenomes.RAST.CDS.1779 or Aliivibrio_sp._A16_bc60__testmultiplegenomes.RAST.CDS.407

16. Nitrate reductase (Menaquinol-8)
   2 H+ [cytosol] + Menaquinol 8 [cytosol] + Nitrate [cytosol] => H2O [cytosol] + 2 H+ [extracellular space] + Menaquinone 8 [cytosol] + Nitrite [cytosol]
   Genes: Aliivibrio_sp._A16_bc60__testmultiplegenomes.RAST.CDS.3391 or (Aliivibrio_sp._A16_bc60__testmultiplegenomes.RAST.CDS.1397 or Aliivibrio_sp._A16_bc60__testmultiplegenomes.RAST.CDS.3392)

17. Trimethylamine N-oxide reductase menaquinol 8 (extracellular)
   H+ [extracellular space] + Menaquinol 8 [cytosol] + Trimethylamine N-oxide [extracellular space] <=> H2O [extracellular space] + Menaquinone 8 [cytosol] + trimethylamine [extracellular space]
   Genes: Aliivibrio_sp._A16_bc60__testmultiplegenomes.RAST.CDS.2234

18. bio1
   0.00280616 10-Formyltetrahydrofolate + 0.00280616 2-Demethylmenaquinone 8 + 0.00280616 5-Methyltetrahydrofolate + 0.00280616 acyl carrier protein + 0.0250106 Peptidoglycan polymer (n subunits) + 0.00280616 Adenosylcobalamin + 0.427934 L-alanine + 0.00280616 S-Adenosyl-L-methionine + 0.246697 L-arginine + 0.200831 L-asparagine + 0.200831 L-aspartate + 40.1102 ATP + 0.00280616 Biotin + 0.00280616 calcium(2+) + 0.00280616 Chloride + 0.0311453 cardiolipin (tetraoctadecanoyl, n-C18:0) + 0.00280616 CoA + 0.00280616 Co2+ + 0.0250106 core oligosaccharide lipid A + 0.0841036 CTP + 0.00280616 Cu2+ + 0.0761465 L-cysteine + 0.0195795 dATP + 0.0124655 dCTP + 0.0124655 dGTP + DNA replication + 0.0195795 dTTP + 0.00280616 FAD + 0.00280616 Fe2+ + 0.00280616 Fe3+ + 0.00280616 FMN + 0.219088 L-glutamine + 0.219088 L-glutamate + 0.50987 Glycine + 0.00280616 Reduced glutathione + 0.135407 GTP + 35.5403 H2O + 0.0792636 L-histidine + 0.241799 L-isoleucine + 0.00280616 potassium + 0.375389 L-leucine + 0.285438 L-lysine + 0.127801 L-methionine + 0.00280616 magnesium + 0.00280616 Mn2+ + 0.00280616 Menaquinone 8 + 0.00280616 NAD+ + 0.00280616 NADP+ + 0.0311453 phosphatidylethanolamine (dioctadecanoyl, n-C18:0) + 0.0311453 Phosphatidylglycerol (dioctadecanoyl, n-C18:0) + 0.154519 L-phenylalanine + 0.00280616 Protoheme + 0.184355 L-proline + Protein biosynthesis + 0.00280616 Putrescine + 0.00280616 Pyridoxal 5-phosphate + 0.00280616 Ubiquinone-8 + 0.00280616 Riboflavin + RNA transcription + 0.179456 L-serine + 0.00280616 Siroheme + 0.00280616 sulfate + 0.00280616 Spermidine + 0.00280616 5,6,7,8-Tetrahydrofolate + 0.00280616 Thiamine diphosphate + 0.211073 L-threonine + 0.0472019 L-tryptophan + 0.120677 L-tyrosine + 0.00280616 UDP-N-acetyl-alpha-D-glucosamine(2-) + 0.0250106 Undecaprenyl diphosphate + 0.0908319 UTP + 0.352233 L-valine + 0.00280616 Zinc => 0.0250106 Peptidoglycan polymer (n-1 subunits) + 40 ADP + 0.00280616 apoprotein + Produced biomass + 0.00280616 Cobinamide + 0.00280616 5,6-Dimethylbenzimidazole + 40 H+ + 39.9972 phosphate + 0.484608 Diphosphate  (cytosol)

19. Trimethylamine N-oxide reductase demethylmenaquinol 8 (extracellular)
   2-Demethylmenaquinol 8 [cytosol] + H+ [extracellular space] + Trimethylamine N-oxide [extracellular space] <=> 2-Demethylmenaquinone 8 [cytosol] + H2O [extracellular space] + trimethylamine [extracellular space]
   Genes: Aliivibrio_sp._A16_bc60__testmultiplegenomes.RAST.CDS.2234

20. NADH dehydrogenase (demethylmenaquinone-8 & 0 protons)
   2-Demethylmenaquinone 8 + H+ + NADH => 2-Demethylmenaquinol 8 + NAD+  (cytosol)
   Genes: Aliivibrio_sp._A16_bc60__testmultiplegenomes.RAST.CDS.1779 or Aliivibrio_sp._A16_bc60__testmultiplegenomes.RAST.CDS.407

21. Dimethyl sulfoxide reductase (Demethylmenaquinol 8)
   2-Demethylmenaquinol 8 + Dimethyl sulfoxide => 2-Demethylmenaquinone 8 + Dimethyl sulfide + H2O  (cytosol)
   Genes: Aliivibrio_sp._A16_bc60__testmultiplegenomes.RAST.CDS.2917 or Aliivibrio_sp._A16_bc60__testmultiplegenomes.RAST.CDS.2915 or Aliivibrio_sp._A16_bc60__testmultiplegenomes.RAST.CDS.2916

22. Trimethylamine N-oxide reductase (demethylmenaquinol 8)
   2-Demethylmenaquinol 8 + H+ + Trimethylamine N-oxide => 2-Demethylmenaquinone 8 + H2O + trimethylamine  (cytosol)
   Genes: Aliivibrio_sp._A16_bc60__testmultiplegenomes.RAST.CDS.2917 or Aliivibrio_sp._A16_bc60__testmultiplegenomes.RAST.CDS.2915 or Aliivibrio_sp._A16_bc60__testmultiplegenomes.RAST.CDS.2916

23. Trimethylamine N-oxide reductase (menaquinol 8)
   H+ + Menaquinol 8 + Trimethylamine N-oxide => H2O + Menaquinone 8 + trimethylamine  (cytosol)
   Genes: Aliivibrio_sp._A16_bc60__testmultiplegenomes.RAST.CDS.3279 or Aliivibrio_sp._A16_bc60__testmultiplegenomes.RAST.CDS.4210 or Aliivibrio_sp._A16_bc60__testmultiplegenomes.RAST.CDS.4211 or Aliivibrio_sp._A16_bc60__testmultiplegenomes.RAST.CDS.3278